Peroxisome - Paenibacillus sp. lzh-N1
KEGG pathway plzh04146
Organism: Paenibacillus sp. lzh-N1 (Prokaryotes > Bacteria > Bacilli > Paenibacillus)
Projected from a reference pathway through KEGG orthologs, so not all of it need apply to this organism.
Only part of this genome's gene assignments is listed here.
Class: Cellular Processes > Transport and catabolism

[Genes]
  C0638_07360: long-chain fatty acid--CoA ligase [K01897; EC 6.2.1.3]
  C0638_20105: catalase [K03781; EC 1.11.1.6]
